A KEGG organism pathway
Organism: Methanosarcina thermophila CHTI-55 (Prokaryotes > Archaea > Methanobacteriota > Methanosarcina)
Projected from a reference pathway through KEGG orthologs, so not all of it need apply to this organism.

[Genes]
MSTHC_0213: Anthranilate synthase, aminase component [K01657; EC 4.1.3.27]
MSTHC_0214: Anthranilate synthase, amidotransferase component [K01658; EC 4.1.3.27]
MSTHC_0419: Oligopeptide ABC transporter, periplasmic oligopeptide-binding protein OppA [K02035]
MSTHC_0427: Oligopeptide ABC transporter, periplasmic oligopeptide-binding protein OppA [K02035]
MSTHC_2022: Dipeptide-binding ABC transporter, periplasmic substrate-binding component [K02035]
MSTHC_1307: Dipeptide-binding ABC transporter, periplasmic substrate-binding component [K02035]
MSTHC_1308: Dipeptide-binding ABC transporter, periplasmic substrate-binding component [K02035]
MSTHC_0418: Oligopeptide transport system permease protein OppB [K02033]
MSTHC_0429: Oligopeptide transport system permease protein OppB [K02033]
MSTHC_2024: Oligopeptide transport system permease protein OppB [K02033]
MSTHC_1306: Dipeptide transport system permease protein DppB [K02033]
MSTHC_0416: Oligopeptide transport system permease protein OppC [K02034]
MSTHC_0430: Oligopeptide transport system permease protein OppC [K02034]
MSTHC_2025: Dipeptide transport system permease protein DppC [K02034]
MSTHC_1305: Dipeptide transport system permease protein DppC [K02034]
MSTHC_2026: Dipeptide transport ATP-binding protein DppD [K02031]
MSTHC_0425: Oligopeptide transport system permease protein OppB [K02031]
MSTHC_1304: Dipeptide transport ATP-binding protein DppD [K02031]
MSTHC_0421: Oligopeptide transport system permease protein OppB [K02031]
MSTHC_1303: Dipeptide transport ATP-binding protein DppF [K02032]
MSTHC_0426: Oligopeptide transport ATP-binding protein OppF [K02032]
MSTHC_0420: Oligopeptide transport ATP-binding protein OppF [K02032]
MSTHC_2161: Preprotein translocase secY subunit [K03076]
MSTHC_1860: Signal recognition particle 54 kDa protein [K03110]
MSTHC_1508: Signal recognition particle, subunit Ffh SRP54 [K03106; EC 3.6.5.4]

Name of this pathway: Quorum sensing - Methanosarcina thermophila CHTI-55
KEGG pathway mthe02024
Class: Cellular Processes > Cellular community - prokaryotes
